One subsystem of H. sapiens Recon 1 (pascalaldo/bigg_models_data), a genome-scale metabolic model of Homo sapiens: 41 reactions and 16 genes.

1. aldo-keto reductase family 1, member D1 (delta 4-3-ketosteroid-5-beta-reductase), EC 1.3.99.6
   H+ + NADPH + 7alpha-Hydroxycholest-4-en-3-one -> NADP+ + 7alpha-Hydroxy-5beta-cholestan-3-one  (cytosol)
   Genes: AKR1D1

2. aldo-keto reductase family 1, member C4 (chlordecone reductase; 3-alpha hydroxysteroid dehydrogenase, type I; dihydrodiol dehydrogenase 4), EC 1.1.1.50
   H+ + NADH + 7alpha-Hydroxy-5beta-cholestan-3-one -> NAD+ + 3alpha,7alpha-Dihydroxy-5beta-cholestane  (cytosol)
   Genes: AKR1C4

3. aldo-keto reductase family 1, member D1 (delta 4-3-ketosteroid-5-beta-reductase), EC 1.3.99.6
   H+ + NADPH + 7alpha,12alpha-Dihydroxycholest-4-en-3-one -> NADP+ + 7alpha,12alpha-Dihydroxy-5beta-cholestan-3-one  (cytosol)
   Genes: AKR1D1

4. aldo-keto reductase family 1, member C4 (chlordecone reductase; 3-alpha hydroxysteroid dehydrogenase, type I; dihydrodiol dehydrogenase 4), EC 1.1.1.50
   H+ + NADH + 7alpha,12alpha-Dihydroxy-5beta-cholestan-3-one -> NAD+ + 3alpha,7alpha,12alpha-Trihydroxy-5beta-cholestane  (cytosol)
   Genes: AKR1C4

5. cholesterol 25-hydroxylase
   Cholesterol + H+ + NADPH + O2 -> H2O + NADP+ + 25-Hydroxycholesterol  (endoplasmicReticulum)
   Genes: CH25H

6. oxysterol 7alpha-hydroxylase, EC 1.14.13.100
   H+ + NADPH + O2 + 25-Hydroxycholesterol -> H2O + NADP+ + 7-alpha,25-Dihydroxycholesterol  (endoplasmicReticulum)
   Genes: CYP7B1

7. _5-beta-cholestane-3-alpha,7-alpha,12-alpha-triol 27-hydroxylase, EC 1.14.13.15
   H+ + NADPH + O2 + 3alpha,7alpha,12alpha-Trihydroxy-5beta-cholestane -> H2O + NADP+ + 3alpha,7alpha,12alpha,26-Tetrahydroxy-5beta-cholestane  (mitochondria)
   Genes: CYP27A1

8. _5-beta-cholestane-3-alpha,7-alpha,12-alpha-triol 27-hydroxylase, EC 1.14.13.15
   NADP+ + 3alpha,7alpha,12alpha,26-Tetrahydroxy-5beta-cholestane -> H+ + NADPH + 3alpha,7alpha,12alpha-Trihydroxy-5beta-cholestan-26-al  (mitochondria)
   Genes: CYP27A1

9. _5-beta-cholestane-3-alpha,7-alpha,12-alpha-triol 27-hydroxylase, EC 1.14.13.15
   NADPH + O2 + 3alpha,7alpha,12alpha-Trihydroxy-5beta-cholestan-26-al -> H2O + NADP+ + 3alpha,7alpha,12alpha-Trihydroxy-5beta-cholestanoate  (mitochondria)
   Genes: CYP27A1

10. _5-beta-cytochrome P450, family 27, subfamily A, polypeptide 1, EC 1.14.13.15
   H+ + NADPH + O2 + 3alpha,7alpha-Dihydroxy-5beta-cholestane -> H2O + NADP+ + 3alpha,7alpha,26-Trihydroxy-5beta-cholestane  (mitochondria)
   Genes: CYP27A1

11. _5-beta-cytochrome P450, family 27, subfamily A, polypeptide 1, EC 1.14.13.15
   H+ + NADPH + O2 + 3alpha,7alpha,26-Trihydroxy-5beta-cholestane -> 2 H2O + NADP+ + 3alpha,7alpha-Dihydroxy-5beta-cholestan-26-al  (mitochondria)
   Genes: CYP27A1

12. Cytochrome P450 27, EC 1.14.13.15
   NADPH + O2 + 3alpha,7alpha-Dihydroxy-5beta-cholestan-26-al -> 3alpha,7alpha-Dihydroxy-5beta-cholestanate + H2O + NADP+  (mitochondria)
   Genes: CYP27A1

13. Cytochrome P450 27, EC 1.14.13.15
   Cholesterol + H+ + NADPH + O2 -> H2O + NADP+ + 27-Hydroxycholesterol  (mitochondria)
   Genes: CYP27A1

14. cytochrome P450, family 46, subfamily A, polypeptide 1, EC 1.14.13.98
   Cholesterol + H+ + NADPH + O2 -> H2O + NADP+ + 24-Hydroxycholesterol  (endoplasmicReticulum)
   Genes: CYP46A1

15. oxysterol 7-alpha-hydroxylase, EC 1.14.13.99
   H+ + NADPH + O2 + 24-Hydroxycholesterol -> H2O + NADP+ + 7-alpha,24(S)-Dihydroxycholesterol  (endoplasmicReticulum)
   Genes: CYP39A1

16. cytochrome P450, family 7, subfamily A, polypeptide 1, EC 1.14.13.17
   Cholesterol + H+ + NADPH + O2 -> H2O + NADP+ + 7 alpha-Hydroxycholesterol  (endoplasmicReticulum)
   Genes: CYP7A1

17. hydroxy-delta-5-steroid dehydrogenase, 3 beta- and steroid delta-isomerase 7, EC 1.1.1.181
   NAD+ + 7 alpha-Hydroxycholesterol -> H+ + NADH + 7alpha-Hydroxycholest-4-en-3-one  (endoplasmicReticulum)
   Genes: HSD3B7

18. sterol 12-alpha-hydroxylase, EC 1.14.13.95
   H+ + NADPH + O2 + 7alpha-Hydroxycholest-4-en-3-one -> H2O + NADP+ + 7alpha,12alpha-Dihydroxycholest-4-en-3-one  (endoplasmicReticulum)
   Genes: CYP8B1

19. sterol 12-alpha-hydroxylase (nadh)
   H+ + NADH + O2 + 7alpha-Hydroxycholest-4-en-3-one -> H2O + NAD+ + 7alpha,12alpha-Dihydroxycholest-4-en-3-one  (endoplasmicReticulum)
   Genes: CYP8B1

20. hydroxy-delta-5-steroid dehydrogenase, 3 beta- and steroid delta-isomerase 7, EC 1.1.1.181
   NADP+ + 7 alpha-Hydroxycholesterol -> H+ + NADPH + 7alpha-Hydroxycholest-4-en-3-one  (endoplasmicReticulum)
   Genes: HSD3B7

21. oxysterol 7alpha-hydroxylase, EC 1.14.13.17
   H+ + NADPH + O2 + 27-Hydroxycholesterol -> H2O + NADP+ + 7-alpha,27-Dihydroxycholesterol  (endoplasmicReticulum)
   Genes: CYP7B1

22. Very-long-chain-fatty-acid-CoA ligase, EC 6.2.1.7
   ATP + CoA + 3alpha,7alpha-Dihydroxy-5beta-cholestanate -> AMP + 3alpha,7alpha-Dihydroxy-5beta-cholestanoyl-CoA + Diphosphate  (peroxisome)
   Genes: SLC27A2
   Evidence: PMID 10479480

23. alpha-methylacyl-CoA racemase (reductase), EC 5.1.99.4
   3alpha,7alpha-Dihydroxy-5beta-cholestanoyl-CoA + 0.5 O2 -> 3alpha,7alpha-Dihydroxy-5beta-cholest-24-enoyl-CoA + H2O  (peroxisome)
   Genes: (AMACR) or (AMACR)

24. acyl-Coenzyme A oxidase 2, branched chain, EC 1.3.3.6
   3alpha,7alpha-Dihydroxy-5beta-cholest-24-enoyl-CoA + FADH2 + 0.5 O2 -> FAD + 3alpha,7alpha,24-Trihydroxy-5beta-cholestanoyl-CoA  (peroxisome)
   Genes: ACOX2
   Evidence: PMID 11181649

25. hydroxysteroid (17-beta) dehydrogenase 4
   H+ + NADPH + O2 + 3alpha,7alpha,24-Trihydroxy-5beta-cholestanoyl-CoA -> 3alpha,7alpha,12alpha,26-Tetrahydroxy-5beta-cholestane + 2 H2O + NADP+  (peroxisome)
   Genes: HSD17B4

26. peroxisomal thiolase 2
   CoA + 3alpha,7alpha,12alpha,26-Tetrahydroxy-5beta-cholestane -> Chenodeoxyglycocholoyl-CoA + Propanoyl-CoA  (peroxisome)
   Genes: SCP2
   Evidence: PMID 1703300

27. bile acid Coenzyme A: amino acid N-acyltransferase, EC 2.3.1.65
   Chenodeoxyglycocholoyl-CoA + Glycine -> CoA + Chenodeoxyglycocholate  (peroxisome)
   Genes: BAAT

28. peroxisomal thiolase 2
   CoA + 3alpha,7alpha-Dihydroxy-5beta-cholestanoyl-CoA + O2 -> chenodeoxycholoyl coenzyme a + H2O + Propanoyl-CoA  (peroxisome)
   Genes: SCP2
   Evidence: PMID 1703300

29. bile acid Coenzyme A: amino acid N-acyltransferase, EC 2.3.1.65
   chenodeoxycholoyl coenzyme a + Glycine -> CoA + glycochenodeoxycholate  (peroxisome)
   Genes: BAAT

30. bile acid Coenzyme A: amino acid N-acyltransferase, EC 2.3.1.65
   chenodeoxycholoyl coenzyme a + Taurine -> CoA + taurochenodeoxycholate  (peroxisome)
   Genes: BAAT

31. Very-long-chain-fatty-acid-CoA ligase, EC 6.2.1.7
   ATP + CoA + 3alpha,7alpha-Dihydroxy-5beta-cholestanate -> AMP + 3alpha,7alpha-Dihydroxy-5beta-cholestanoyl-CoA + Diphosphate  (endoplasmicReticulum)
   Genes: SLC27A2

32. alpha-methylacyl-CoA racemase (reductase), EC 5.1.99.4
   3alpha,7alpha-Dihydroxy-5beta-cholestanoyl-CoA + 0.5 O2 -> 3alpha,7alpha-Dihydroxy-5beta-cholest-24-enoyl-CoA + H2O  (endoplasmicReticulum)
   Genes: (AMACR) or (AMACR)

33. Very-long-chain-fatty-acid-CoA ligase, EC 6.2.1.7
   ATP + CoA + 3alpha,7alpha,12alpha-Trihydroxy-5beta-cholestanoate -> AMP + 3alpha,7alpha,12alpha-Trihydroxy-5beta-cholestanoyl-CoA + Diphosphate  (peroxisome)
   Genes: SLC27A2

34. alpha-methylacyl-CoA racemase, EC 5.1.99.4
   3alpha,7alpha,12alpha-Trihydroxy-5beta-cholestanoyl-CoA -> 3alpha,7alpha,12alpha-Trihydroxy-5beta-cholestanoyl-CoA(S)  (peroxisome)
   Genes: (AMACR) or (AMACR)

35. acyl-Coenzyme A oxidase 2, branched chain, EC 1.3.3.6
   3alpha,7alpha,12alpha-Trihydroxy-5beta-cholestanoyl-CoA(S) + FADH2 + O2 -> 3alpha,7alpha,12alpha-Trihydroxy-5beta-cholest-24-enoyl-CoA + FAD + 2 H2O  (peroxisome)
   Genes: ACOX2

36. hydroxysteroid (17-beta) dehydrogenase 4
   3alpha,7alpha,12alpha-Trihydroxy-5beta-cholest-24-enoyl-CoA + H+ + NADPH + O2 -> 3alpha,7alpha,12alpha-Trihydroxy-5beta-24-oxocholestanoyl-CoA + H2O + NADP+  (peroxisome)
   Genes: HSD17B4

37. peroxisomal thiolase 2, EC 2.3.1.176
   3alpha,7alpha,12alpha-Trihydroxy-5beta-24-oxocholestanoyl-CoA + CoA -> Choloyl-CoA + Propanoyl-CoA  (peroxisome)
   Genes: SCP2

38. bile acid Coenzyme A: amino acid N-acyltransferase, EC 2.3.1.65
   Choloyl-CoA + Glycine -> CoA + glycocholate  (peroxisome)
   Genes: BAAT

39. bile acid Coenzyme A: amino acid N-acyltransferase, EC 2.3.1.65
   Choloyl-CoA + Taurine -> CoA + taurocholic acid  (peroxisome)
   Genes: BAAT

40. Very-long-chain-fatty-acid-CoA ligase, EC 6.2.1.7
   ATP + CoA + 3alpha,7alpha,12alpha-Trihydroxy-5beta-cholestanoate -> AMP + 3alpha,7alpha,12alpha-Trihydroxy-5beta-cholestanoyl-CoA + Diphosphate  (endoplasmicReticulum)
   Genes: SLC27A2

41. alpha-methylacyl-CoA racemase, EC 5.1.99.4
   3alpha,7alpha,12alpha-Trihydroxy-5beta-cholestanoyl-CoA -> 3alpha,7alpha,12alpha-Trihydroxy-5beta-cholestanoyl-CoA(S)  (endoplasmicReticulum)
   Genes: (AMACR) or (AMACR)

Genes: ACOX2, AKR1C4, AKR1D1, AMACR, BAAT, CH25H, HSD17B4, HSD3B7, CYP27A1, CYP39A1, CYP46A1, CYP7A1, CYP7B1, CYP8B1, SCP2, SLC27A2

Subsystem: Bile Acid Biosynthesis